Lactobacillus plantarum strain TMW 1.25 (Tjmoutinho/Lactobacillus): Glycolysis / Gluconeogenesis
Organism: Lactiplantibacillus plantarum
22 reactions and 42 genes.
The model file names no subsystems; reactions are grouped by the subsystem or pathway that their identifiers have in BiGG, VMH, KEGG or MetaCyc, so a group may be only a fragment of its pathway.

reaction | equation | compartment | EC | gene rule | PMID
rxn00247_c: ATP:oxaloacetate carboxy-lyase (transphosphorylating;phosphoenolpyruvate-forming) | ATP + Oxaloacetate → ADP + CO2 + Phosphoenolpyruvate | cytosol | 4.1.1.49 | 1590_._469_._peg_._2918 | -
rxn00519_c: ITP:oxaloacetate carboxy-lyase (adding ITP; phosphoenolpyruvate-forming) | Oxaloacetate + ITP ⇌ CO2 + Phosphoenolpyruvate + IDP | cytosol | 4.1.1.32 | 1590_._469_._peg_._1341 | -
rxn00148_c: ATP:pyruvate 2-O-phosphotransferase | ATP + Pyruvate ⇌ ADP + Phosphoenolpyruvate + H+ | cytosol | 2.7.1.40 | 1590_._469_._peg_._1601 | -
rxn00459_c: 2-phospho-D-glycerate hydro-lyase (phosphoenolpyruvate-forming) | 2-Phospho-D-glycerate ⇌ H2O + Phosphoenolpyruvate | cytosol | 4.2.1.11 | 1590_._469_._peg_._1197 or 1590_._469_._peg_._1625 or 1590_._469_._peg_._662 | -
rxn03482_c: Salicin 6-phosphate glucohydrolase | H2O + Salicin-6P → beta-D-Glucose 6-phosphate + Saligenin | cytosol | 3.2.1.86 | (1590_._469_._peg_._1165 or 1590_._469_._peg_._2376 or 1590_._469_._peg_._2377 or 1590_._469_._peg_._2594 or 1590_._469_._peg_._2994 or 1590_._469_._peg_._2997 or 1590_._469_._peg_._2998 or 1590_._469_._peg_._393) or (1590_._469_._peg_._1165 or 1590_._469_._peg_._2376 or 1590_._469_._peg_._2377 or 1590_._469_._peg_._2594 or 1590_._469_._peg_._2994 or 1590_._469_._peg_._2997 or 1590_._469_._peg_._2998 or 1590_._469_._peg_._393) | -
rxn02380_c: beta-D-Glucose 6-phosphate ketol-isomerase | beta-D-Glucose 6-phosphate ⇌ D-fructose-6-phosphate | cytosol | 5.3.1.9 | 1590_._469_._peg_._2153 | -
rxn01169_c: ATP:beta-D-glucose 6-phosphotransferase | ATP + beta-D-Glucose ⇌ ADP + H+ + beta-D-Glucose 6-phosphate | cytosol | 2.7.1.1, 2.7.1.2 | 1590_._469_._peg_._1304 | -
rxn01977_c: alpha-D-Glucose 6-phosphate ketol-isomerase | D-glucose-6-phosphate ⇌ beta-D-Glucose 6-phosphate | cytosol | 5.1.3.15, 5.3.1.9 | 1590_._469_._peg_._2153 | -
rxn00781_c: D-Glyceraldehyde-3-phosphate:NAD+ oxidoreductase(phosphorylating) | NAD + Phosphate + Glyceraldehyde3-phosphate ⇌ NADH + H+ + 1,3-Bisphospho-D-glycerate | cytosol | 1.2.1.12, 1.2.1.59 | 1590_._469_._peg_._659 | -
rxn01100_c: ATP:3-phospho-D-glycerate 1-phosphotransferase | ATP + 3-Phosphoglycerate ⇌ ADP + 1,3-Bisphospho-D-glycerate | cytosol | 2.7.2.3 | 1590_._469_._peg_._660 | -
rxn00305_c: GTP:oxaloacetate carboxy-lyase (adding GTP;phosphoenolpyruvate-forming) | Oxaloacetate + GTP → CO2 + GDP + Phosphoenolpyruvate | cytosol | 4.1.1.32 | 1590_._469_._peg_._1341 | -
rxn00499_c: (S)-Lactate:NAD+ oxidoreductase | NAD + L-Lactate ⇌ NADH + Pyruvate + H+ | cytosol | 1.1.1.27 | (1590_._469_._peg_._1045 or 1590_._469_._peg_._2008 or 1590_._469_._peg_._308 or 1590_._469_._peg_._484 or 1590_._469_._peg_._934) or (1590_._469_._peg_._1045 or 1590_._469_._peg_._2008 or 1590_._469_._peg_._308 or 1590_._469_._peg_._484 or 1590_._469_._peg_._934) | -
rxn00011_c: pyruvate:thiamin diphosphate acetaldehydetransferase (decarboxylating) | Pyruvate + TPP + H+ → CO2 + 2-Hydroxyethyl-ThPP | cytosol | 1.2.4.1, 2.2.1.6, 4.1.1.1 | 1590_._469_._peg_._858 or (1590_._469_._peg_._1828 and 1590_._469_._peg_._1829) | -
rxn02342_c: 2-(alpha-Hydroxyethyl)thiamine diphosphate:lipoamide | Lipoamide + 2-Hydroxyethyl-ThPP ⇌ TPP + S-Acetyldihydrolipoamide | cytosol | 1.2.4.1 | 1590_._469_._peg_._1828 and 1590_._469_._peg_._1829 | -
rxn01871_c: acetyl-CoA:enzyme N6-(dihydrolipoyl)lysine S-acetyltransferase | Acetyl-CoA + Dihydrolipoamide ⇌ CoA + S-Acetyldihydrolipoamide | cytosol | 2.3.1.12 | 1590_._469_._peg_._1827 | -
rxn00747_c: D-glyceraldehyde-3-phosphate aldose-ketose-isomerase | Glyceraldehyde3-phosphate ⇌ Glycerone-phosphate | cytosol | 5.3.1.1 | 1590_._469_._peg_._661 | -
rxn03481_c: Arbutin 6-phosphate glucohydrolase | H2O + Arbutin-6P → Quinol + beta-D-Glucose 6-phosphate | cytosol | 3.2.1.86 | (1590_._469_._peg_._1165 or 1590_._469_._peg_._2376 or 1590_._469_._peg_._2377 or 1590_._469_._peg_._2594 or 1590_._469_._peg_._2994 or 1590_._469_._peg_._2997 or 1590_._469_._peg_._2998 or 1590_._469_._peg_._393) or (1590_._469_._peg_._1165 or 1590_._469_._peg_._2376 or 1590_._469_._peg_._2377 or 1590_._469_._peg_._2594 or 1590_._469_._peg_._2994 or 1590_._469_._peg_._2997 or 1590_._469_._peg_._2998 or 1590_._469_._peg_._393) | -
rxn01106_c: 2-Phospho-D-glycerate 2,3-phosphomutase | 2-Phospho-D-glycerate ⇌ 3-Phosphoglycerate | cytosol | 5.4.2.1, 5.4.2.11, 5.4.2.12 | 1590_._469_._peg_._2671 or 1590_._469_._peg_._2710 or 1590_._469_._peg_._536 | -
rxn00543_c: Ethanol:NAD+ oxidoreductase | NAD + Ethanol ⇌ NADH + H+ + Acetaldehyde | cytosol | 1.1.1.1, 1.1.1.71 | (1590_._469_._peg_._1387 or 1590_._469_._peg_._2459 or 1590_._469_._peg_._2630 or 1590_._469_._peg_._284 or 1590_._469_._peg_._3058) or (1590_._469_._peg_._1387 or 1590_._469_._peg_._2459 or 1590_._469_._peg_._2630 or 1590_._469_._peg_._284 or 1590_._469_._peg_._3058) | -
rxn00506_c: Acetaldehyde:NAD+ oxidoreductase | H2O + NAD + Acetaldehyde → NADH + Acetate + 2 H+ | cytosol | 1.2.1.3, 1.2.1.5 | 1590_._469_._peg_._41 | -
rxn00704_c: alpha-D-Glucose 1-phosphate 1,6-phosphomutase | Glucose-1-phosphate ⇌ D-glucose-6-phosphate | cytosol | 5.4.2.2, 5.4.2.5 | 1590_._469_._peg_._638 or (1590_._469_._peg_._28 or 1590_._469_._peg_._55) | -
rxn01171_c: D-glucose 1-epimerase | D-Glucose ⇌ beta-D-Glucose | cytosol | 5.1.3.3 | 1590_._469_._peg_._2976 or 1590_._469_._peg_._693 | -

Genes: 1590_._469_._peg_._2918, 1590_._469_._peg_._1828, 1590_._469_._peg_._1829, 1590_._469_._peg_._1341, 1590_._469_._peg_._1601, 1590_._469_._peg_._1165, 1590_._469_._peg_._2376, 1590_._469_._peg_._2377, 1590_._469_._peg_._2594, 1590_._469_._peg_._2994, 1590_._469_._peg_._2997, 1590_._469_._peg_._2998, 1590_._469_._peg_._393, 1590_._469_._peg_._659, 1590_._469_._peg_._41, 1590_._469_._peg_._2153, 1590_._469_._peg_._1045, 1590_._469_._peg_._2008, 1590_._469_._peg_._308, 1590_._469_._peg_._484, 1590_._469_._peg_._934, 1590_._469_._peg_._661, 1590_._469_._peg_._1827, 1590_._469_._peg_._1304, 1590_._469_._peg_._660, 1590_._469_._peg_._2671, 1590_._469_._peg_._2710, 1590_._469_._peg_._536, 1590_._469_._peg_._1387, 1590_._469_._peg_._2459, 1590_._469_._peg_._2630, 1590_._469_._peg_._284, 1590_._469_._peg_._3058, 1590_._469_._peg_._858, 1590_._469_._peg_._1197, 1590_._469_._peg_._1625, 1590_._469_._peg_._662, 1590_._469_._peg_._638, 1590_._469_._peg_._28, 1590_._469_._peg_._55, 1590_._469_._peg_._2976, 1590_._469_._peg_._693